Lactobacillus rhamnosus strain Lr044 (Tjmoutinho/Lactobacillus): Riboflavin metabolism
Organism: Lacticaseibacillus rhamnosus
3 reactions and 3 genes.
The model file names no subsystems; reactions are grouped by the subsystem or pathway that their identifiers have in BiGG, VMH, KEGG or MetaCyc, so a group may be only a fragment of its pathway.

1. ATP:riboflavin 5'-phosphotransferase (rxn00392_c), EC 2.7.1.26
   ATP + Riboflavin <=> ADP + FMN + H+  (cytosol)
   Genes: (47715__SBML_DOTbSBML_DOT__peg_._1474 or 47715__SBML_DOTbSBML_DOT__peg_._2907) and (47715__SBML_DOTbSBML_DOT__peg_._1474 or 47715__SBML_DOTbSBML_DOT__peg_._2907)

2. ATP:FMN adenylyltransferase (rxn00122_c), EC 2.7.7.2
   ATP + FMN => PPi + FAD  (cytosol)
   Genes: (47715__SBML_DOTbSBML_DOT__peg_._1474 or 47715__SBML_DOTbSBML_DOT__peg_._2907) and (47715__SBML_DOTbSBML_DOT__peg_._1474 or 47715__SBML_DOTbSBML_DOT__peg_._2907)

3. 2,5-Diamino-6-hydroxy-4-(5-phosphoribosylamino)-pyrimidine 2-aminohydrolase (rxn02475_c), EC 3.5.4.26
   H2O + H+ + 2,5-Diamino-6-(5'-phosphoribosylamino)-4-pyrimidineone => NH3 + 5-Amino-6--5-phosphoribosylaminouracil  (cytosol)
   Genes: 47715__SBML_DOTbSBML_DOT__peg_._3663